GCA_900537995.1 (dienerlab/2026_strain_course): L-tyrosine degradation V (Stickland reaction)
Organism: an organism or community that the file does not name
15 reactions and 6 genes.

1. methionine aminotransferase (rxn11208_c0), EC 2.6.1.1, 2.6.1.57, 2.6.1.5, 2.6.1.27
   L-Tyrosine + 4-methylthio 2-oxobutyrate ⇌ L-Methionine + p-hydroxyphenylpyruvate  (cytosol)
   Genes: LR027880_1_1170 or LR027880_1_3158 or LR027880_1_3171 or LR027880_1_3347 or LR027880_1_3882

2. 2-keto-4-methylthiobutyrate transamination (rxn05108_c0), EC 2.6.1.1, 2.6.1.57, 2.6.1.27
   L-Glutamate + 4-methylthio 2-oxobutyrate ⇌ 2-Oxoglutarate + L-Methionine  (cytosol)
   Genes: LR027880_1_1170 or LR027880_1_3158 or LR027880_1_3171 or LR027880_1_3347 or LR027880_1_3882
   KEGG R07396; MetaNetX MNXR95923

3. L-Aspartate:2-oxoglutarate aminotransferase (rxn00260_c0), EC 2.6.1.1, 2.6.1.57, 2.6.1.27
   2-Oxoglutarate + L-Aspartate ⇌ L-Glutamate + Oxaloacetate  (cytosol)
   Genes: LR027880_1_1170 or LR027880_1_3158 or LR027880_1_3171 or LR027880_1_3347 or LR027880_1_3882
   KEGG R00355; MetaNetX MNXR96079

4. L-Tryptophan:2-oxoglutarate aminotransferase (rxn00483_c0), EC 2.6.1.1, 2.6.1.57, 2.6.1.27
   2-Oxoglutarate + L-Tryptophan ⇌ L-Glutamate + Indolepyruvate  (cytosol)
   Genes: LR027880_1_1170 or LR027880_1_3158 or LR027880_1_3171 or LR027880_1_3347 or LR027880_1_3882
   KEGG R00684; MetaNetX MNXR104947

5. L-Phenylalanine:2-oxoglutarate aminotransferase (rxn00493_c0), EC 2.6.1.1, 2.6.1.57, 2.6.1.27
   2-Oxoglutarate + L-Phenylalanine ⇌ L-Glutamate + Phenylpyruvate  (cytosol)
   Genes: LR027880_1_1170 or LR027880_1_3158 or LR027880_1_3171 or LR027880_1_3347 or LR027880_1_3882
   MetaNetX MNXR102631

6. L-Tyrosine:2-oxoglutarate aminotransferase (rxn00527_c0), EC 2.6.1.1, 2.6.1.57, 2.6.1.27
   2-Oxoglutarate + L-Tyrosine ⇌ L-Glutamate + p-hydroxyphenylpyruvate  (cytosol)
   Genes: LR027880_1_1170 or LR027880_1_3158 or LR027880_1_3171 or LR027880_1_3347 or LR027880_1_3882
   KEGG R00734; MetaNetX MNXR105000

7. L-Cysteine:2-oxoglutarate aminotransferase (rxn00647_c0), EC 2.6.1.1, 2.6.1.57, 2.6.1.27
   2-Oxoglutarate + L-Cysteine ⇌ L-Glutamate + Mercaptopyruvate  (cytosol)
   Genes: LR027880_1_1170 or LR027880_1_3158 or LR027880_1_3171 or LR027880_1_3347 or LR027880_1_3882
   KEGG R00895, R00896; MetaNetX MNXR96990

8. L-Cysteate:2-oxoglutarate aminotransferase (rxn01757_c0), EC 2.6.1.1, 2.6.1.57, 2.6.1.27
   2-Oxoglutarate + L-Cysteate ⇌ L-Glutamate + 3-Sulfopyruvate  (cytosol)
   Genes: LR027880_1_1170 or LR027880_1_3158 or LR027880_1_3171 or LR027880_1_3347 or LR027880_1_3882
   KEGG R02433; MetaNetX MNXR95161

9. 3-Sulfino-L-alanine:2-oxoglutarate aminotransferase (rxn01906_c0), EC 2.6.1.1, 2.6.1.57, 2.6.1.27
   2-Oxoglutarate + 3-Sulfinoalanine ⇌ L-Glutamate + 3-Sulfinopyruvate  (cytosol)
   Genes: LR027880_1_1170 or LR027880_1_3158 or LR027880_1_3171 or LR027880_1_3347 or LR027880_1_3882
   KEGG R02619; MetaNetX MNXR107620

10. 5-Hydroxy-L-tryptophan:2-oxoglutarate aminotransferase (rxn01947_c0), EC 2.6.1.1, 2.6.1.57, 2.6.1.27
   2-Oxoglutarate + 5-Hydroxy-L-tryptophan ⇌ L-Glutamate + 5-Hydroxyindolepyruvate  (cytosol)
   Genes: LR027880_1_1170 or LR027880_1_3158 or LR027880_1_3171 or LR027880_1_3347 or LR027880_1_3882
   MetaNetX MNXR107675

11. L-erythro-4-Hydroxyglutamate:2-oxoglutarate aminotransferase (rxn15507_c0), EC 2.6.1.1, 2.6.1.57, 2.6.1.27
   2-Oxoglutarate + (2S,4R)-2-amino-4-hydroxypentanedioate ⇌ L-Glutamate + (2R)-2-hydroxy-4-oxopentanedioate  (cytosol)
   Genes: LR027880_1_1170 or LR027880_1_3158 or LR027880_1_3171 or LR027880_1_3347 or LR027880_1_3882

12. L-arogenate:2-oxoglutarate aminotransferase (rxn01270_c0), EC 2.6.1.1, 2.6.1.57, 2.6.1.27
   Oxaloacetate + Pretyrosine ⇌ L-Aspartate + Prephenate  (cytosol)
   Genes: LR027880_1_1170 or LR027880_1_3158 or LR027880_1_3171 or LR027880_1_3347 or LR027880_1_3882
   KEGG R01731; MetaNetX MNXR107146

13. 3-(aryl)acrylate reductase (rxn40746_c0), EC 1.3.8.15
   ETF-Reduced + (E)-Cinnamate → H+ + ETF-Oxidized + Phenylpropanoate  (cytosol)
   Genes: LR027880_1_615

14. 3-(aryl)acrylate reductase (rxn45361_c0), EC 1.3.8.15
   ETF-Reduced + (2E)-3-(1H-indol-3-yl)prop-2-enoate → H+ + ETF-Oxidized + 3-(1H-indol-3-yl)propanoate  (cytosol)
   Genes: LR027880_1_615

15. 3-(aryl)acrylate reductase (rxn46031_c0), EC 1.3.8.15
   ETF-Reduced + 4-Coumarate → H+ + ETF-Oxidized + Phloretate  (cytosol)
   Genes: LR027880_1_615